Organism: Homo sapiens
Category: Metabolite Pathway / Metabolic

Description:
A triglyceride (TG, triacylglycerol, TAG, or triacylglyceride) is an ester derived from glycerol and three fatty acids. Triglycerides are the main constituents of body fat in humans and other animals, as well as vegetable fat. They are also present in the blood to enable the bidirectional transference of adipose fat and blood glucose from the liver, and are a major component of human skin oils. (Wikipedia) De novo biosynthesis of triglycerides is also known as the phosphatidic acid pathway, and it is mainly associated with the liver and adipose tissue. All membrane-localized enzymes are coloured dark green in the image. First, dihydroxyacetone phosphate (or glycerone phosphate) from glycolysis is used by the cytosolic enzyme glycerol-3-phosphate dehydrogenase [NAD(+)] to synthesize sn-glycerol 3-phosphate. Second, the mitochondrial outer membrane enzyme glycerol-3-phosphate acyltransferase esterifies an acyl-group to the sn-1 position of sn-glycerol 3-phosphate to form 1-acyl-sn-glycerol 3-phosphate (lysophosphatidic acid or LPA). The next three steps are localized to the endoplasmic reticulum membrane. The enzyme 1-acyl-sn-glycerol-3-phosphate acyltransferase converts LPA into phosphatidic acid (1,2-diacyl-sn-glycerol 3-phosphate) by esterifying an acyl-group to the sn-2 position of the glycerol backbone. Next, magnesium-dependent phosphatidate phosphatase catalyzes the conversion of phosphatidic acid into diacylglycerol. Last, the enzyme diacylglycerol O-acyltransferase synthesizes triacylglycerol from diacylglycerol and a fatty acyl-CoA.

Proteins:
Glycerol-3-phosphate acyltransferase 1, mitochondrial (GPAM, Q9HCL2); Glycerol-3-phosphate dehydrogenase [NAD(+)], cytoplasmic (GPD1, P21695); 1-acyl-sn-glycerol-3-phosphate acyltransferase alpha (AGPAT1, Q99943); Diacylglycerol O-acyltransferase 1 (DGAT1, O75907); Phosphatidate phosphatase LPIN1 (LPIN1, Q14693)

Metabolites:
Coenzyme A; DG(20:0/18:3(6Z,9Z,12Z)/0:0); Dihydroxyacetone phosphate; Eicosanoyl-CoA; Glycerol 3-phosphate; Hydrogen Ion; LPA(20:0/0:0); NAD; NADH; PA(20:0/18:3(6Z,9Z,12Z)); Phosphate; TG(20:0/18:3(6Z,9Z,12Z)/20:0); Water; gamma-Linolenoyl-CoA

Steps:
1. NADH + Dihydroxyacetone phosphate + Hydrogen Ion => NAD + Glycerol 3-phosphate; catalyst: Glycerol-3-phosphate dehydrogenase [NAD(+)], cytoplasmic (GPD1)
2. Eicosanoyl-CoA + Glycerol 3-phosphate => Coenzyme A + LPA(20:0/0:0); catalyst: Glycerol-3-phosphate acyltransferase 1, mitochondrial (GPAM)
3. LPA(20:0/0:0) + gamma-Linolenoyl-CoA => Coenzyme A + PA(20:0/18:3(6Z,9Z,12Z)); catalyst: 1-acyl-sn-glycerol-3-phosphate acyltransferase alpha (AGPAT1)
4. Water + PA(20:0/18:3(6Z,9Z,12Z)) => Phosphate + DG(20:0/18:3(6Z,9Z,12Z)/0:0); catalyst: Phosphatidate phosphatase LPIN1 (LPIN1)
5. Eicosanoyl-CoA + DG(20:0/18:3(6Z,9Z,12Z)/0:0) => Coenzyme A + TG(20:0/18:3(6Z,9Z,12Z)/20:0); catalyst: Diacylglycerol O-acyltransferase 1 (DGAT1)

Linked pathways:
Glycolysis via Dihydroxyacetone phosphate

References:
PMID 18238778, PMID 21873652, PMID 16214399, PMID 8944226, PMID 24549054, PMID 7772607, PMID 14702039, PMID 17974005

Pathway: De Novo Triacylglycerol Biosynthesis TG(20:0/18:3(6Z,9Z,12Z)/20:0) (SMP0019226, PW020101)